Tetrahydrobiopterin metabolism in Salmonella enterica subsp enterica serovar Enteritidis str CDC 2010K 1882
Subsystem of AGORA2 Salmonella enterica subsp enterica serovar Enteritidis str CDC 2010K 1882, a genome-scale metabolic model of Salmonella enterica subsp enterica serovar Enteritidis str CDC 2010K 1882, version 2.01. It holds 3 reactions and 2 genes.

- 6,7-dihydrobiopterin + H+ + NADH -> NAD+ + 5,6,7,8-tetrahydrobiopterin in the cytosol. 6, 7-Dihydropteridine Reductase (EC 1.5.1.34), encoded by SEEE1882_RS41785.
- GTP + H2O -> 7,8-dihydroneopterin 3-triphosphate(4-) + Formate + H+ in the cytosol. GTP Cyclohydrolase I (EC 3.5.4.16), encoded by 882872.3.2866_1.peg.
- 6,7-dihydrobiopterin + H+ + NADPH -> NADP+ + 5,6,7,8-tetrahydrobiopterin in the cytosol. NADPH:6, 7-Dihydropteridine Oxidoreductase Ec:1.5.1.34, encoded by SEEE1882_RS41785.